One subsystem of S80_minglc_871_04-11-2021 (andreas-wagner-uzh/community-assembly-2022), a genome-scale metabolic model of an organism or community that the file does not name: 4 reactions.
The model file names no subsystems; reactions are grouped by the subsystem or pathway that their identifiers have in BiGG, VMH, KEGG or MetaCyc, so a group may be only a fragment of its pathway.

1. cis-3,4-leucopelargonidin:NADP+ 4-oxidoreductase
   NADPH + H+ + Aromadendrin => NADP + cis-3,4-Leucopelargonidin  (cytosol)

2. flavanone lyase (decyclizing)
   Isosalipurpol => Naringenin  (cytosol)

3. flavanone,2-oxoglutarate:oxygen oxidoreductase (dehydrating)
   O2 + 2-Oxoglutarate + Naringenin => H2O + CO2 + Succinate + Apigenin  (cytosol)

4. 5-deoxyleucocyanidin:NADP+ 4-oxidoreductase
   NADPH + H+ + Fustin => NADP + Fisetinin-3,4-diol  (cytosol)

Subsystem: Flavonoid biosynthesis